One subsystem of AGORA2 Klebsiella pneumoniae subsp pneumoniae KPNIH12, a genome-scale metabolic model of Klebsiella pneumoniae subsp pneumoniae KPNIH12, version 2.01: 6 reactions and 11 genes.
Reactions are grouped by the subsystem they have in other AGORA2 strains.

1. Dimethylallyltranstransferase, EC 2.5.1.1
   Dimethylallyl diphosphate + Isopentenyl diphosphate → Geranyl diphosphate + Diphosphate  (cytoplasm)
   Genes: (KPNIH12_RS23465 or WP_004151341.1) and (KPNIH12_RS26245 or WP_002918380.1) and unknown genes
   Rhea 22411; KEGG R01658; MetaNetX MNXR97512

2. Geranyltranstransferase, EC 2.5.1.10
   Geranyl diphosphate + Isopentenyl diphosphate → Farnesyl diphosphate + Diphosphate  (cytoplasm)
   Genes: ((WP_002918380.1 or KPNIH12_RS26245) and (WP_004151341.1 or KPNIH12_RS23465) and unknown genes or KPNIH12_RS23465 or WP_004151341.1
   Rhea 19364; KEGG R02003; MetaNetX MNXR99634

3. Farnesyltranstransferase, EC 2.5.1.29
   Farnesyl diphosphate + Isopentenyl diphosphate → 2-trans,6-trans,10-trans-geranylgeranyl diphosphate(3-) + Diphosphate  (cytoplasm)
   Genes: KPNIH12_RS26245 or WP_002918380.1
   MetaNetX MNXR55435

4. Farnesyltranstransferase (Trans, Trans, Cis-Geranylgeranyl Diphosphate-Generating), EC 2.5.1.-
   Farnesyl diphosphate + Isopentenyl diphosphate → Diphosphate + trans,trans,cis-Geranylgeranyl diphosphate  (cytoplasm)
   Genes: KPNIH12_RS08605
   MetaNetX MNXR99666

5. Squalene epoxidase (nad[c])
   H+ + NADH + O2 + squalene → (S)-2,3-epoxysqualene + H2O + NAD+  (cytoplasm)
   Genes: WP_002907759.1 or WP_004151785.1 or WP_002907771.1 or WP_002882894.1
   MetaNetX MNXR4898

6. (S)-2,3-epoxysqualene synthase, EC 5.4.99.7
   lanosterol → (S)-2,3-epoxysqualene  (cytoplasm)
   Genes: KPNIH12_RS21000 or WP_004151233.1
   MetaNetX MNXR3256

Subsystem: Cholesterol metabolism